Pentose and glucuronate interconversions in Homo sapiens
Subsystem of blankName (saracardoso/Metabolic_Models), a genome-scale metabolic model of Homo sapiens. It holds 15 reactions and 13 genes.

- D-xylose + H+ + NADPH → NADP+ + xylitol in the cytosol. MAR04592 (EC 1.1.1.21), encoded by AKR1B1 or AKR1B10. Closed in the default model.
- NAD+ + xylitol → H+ + L-xylulose + NADH in the cytosol. MAR04591 (EC 1.1.1.15), encoded by PECR or MECR. PMID 13373783. Closed in the default model.
- H+ + L-xylulose + NADPH → NADP+ + xylitol in the cytosol. MAR04590 (EC 1.1.1.10), encoded by DCXR. PMID 28341, 4397414, 6821187.
- NAD+ + xylitol → D-xylulose + H+ + NADH in the cytosol. MAR04593 (EC 1.1.1.9), encoded by SORD.
- H+ + L-xylulose + NADH ⇌ L-arabitol + NAD+ in the cytosol. MAR08342, no gene assigned.
- 3-dehydro-L-gulonate + H+ ⇌ CO2 + L-xylulose in the cytosol. MAR08353, no gene assigned.
- ADP + D-xylulose-5-phosphate + H+ → ATP + D-xylulose in the cytosol. MAR04595 (EC 2.7.1.17), encoded by XYLB. Closed in the default model.
- H+ + L-arabinose + NADPH → L-arabitol + NADP+ in the cytosol. MAR08341 (EC 1.1.1.21, 1.1.1.2), encoded by AKR7A2 or AKR1B1 or AKR1A1.
- glucuronate + H+ + NADPH ⇌ L-gulonate + NADP+ in the endoplasmic reticulum. MAR08344, encoded by AKR1A1.
- 3-dehydro-L-gulonate + H+ + NADH ⇌ L-gulonate + NAD+ in the cytosol. MAR08352, encoded by CRYL1.
- glucuronate + H+ + NADPH ⇌ L-gulonate + NADP+ in the cytosol. MAR06537 (EC 1.1.1.2), encoded by AKR1A1. PMID 1748675.
- ATP + D-ribulose → ADP + H+ + ribulose-5-phosphate in the cytosol. MAR08726, encoded by RBKS. Closed in the default model.
- H2O + UDP-glucuronate → D-glucuronate 1-phosphate + 2 H+ + UMP in the cytosol. MAR08727 (EC 2.4.1.117), encoded by ALG5.
- D-glucuronate 1-phosphate + H2O → glucuronate + Pi in the cytosol. MAR08728, no gene assigned.
- H2O + UDP-glucuronate → glucuronate + H+ + UDP in the cytosol. MAR08729 (EC 4.1.1.35), encoded by UXS1. Closed in the default model.

Genes: DCXR, PECR, MECR, AKR1B1, AKR1B10, SORD, XYLB, AKR7A2, AKR1A1, CRYL1, RBKS, ALG5, UXS1